One subsystem of KBase model GCF_000179035.2, a genome-scale metabolic model of Mycoplasma suis str. Illinois: 4 reactions.
The model file names no subsystems; reactions are grouped by the subsystem or pathway that their identifiers have in BiGG, VMH, KEGG or MetaCyc, so a group may be only a fragment of its pathway.

- Pyruvate + H+ + 2-Oxobutyrate → CO2 + 2-Aceto-2-hydroxybutanoate in the cytosol. pyruvate:2-oxobutanoate acetaldehydetransferase (decarboxylating) (EC 2.2.1.6), no gene assigned.
- 2,3-Dihydroxy-3-methylvalerate → H2O + 3MOP in the cytosol. (R)-2,3-Dihydroxy-3-methylpentanoate hydro-lyase (EC 4.2.1.9), no gene assigned.
- NADH + NH3 + H+ + 3MOP → H2O + NAD + L-Isoleucine in the cytosol. L-Isoleucine:NAD+ oxidoreductase(deaminating) (EC 1.4.1.9), no gene assigned.
- H2O + Acetyl-CoA + 3-Methyl-2-oxobutanoate → CoA + H+ + 2-Isopropylmalate in the cytosol. acetyl-CoA:3-methyl-2-oxobutanoate C-acetyltransferase (thioester-hydrolysing, carboxymethyl-forming) (EC 2.3.3.13, 4.1.3.12), no gene assigned.

Subsystem: Valine, leucine and isoleucine biosynthesis